Lactobacillus parabuchneri strain FAM21731 (Tjmoutinho/Lactobacillus): Transport
Organism: Lentilactobacillus parabuchneri
101 reactions and 103 genes.
The model file names no subsystems; reactions are grouped by the subsystem or pathway that their identifiers have in BiGG, VMH, KEGG or MetaCyc, so a group may be only a fragment of its pathway.

reaction | equation | compartment | EC | gene rule | PMID
rxn10118_c: hydrogenase (ubiquinone-8: 2 protons) | 2 H+ [cytosol] + H2 [cytosol] + Ubiquinone-8 [cytosol] => 2 H+ [extracellular] + Ubiquinol-8 [cytosol] | several | 1.18.99.1 | 152331_._16_._peg_._1755 | -
rxn05614_c: L-methionine R-oxide transport via ABC system | H2O [cytosol] + ATP [cytosol] + L-methionine R-oxide [extracellular] => ADP [cytosol] + Phosphate [cytosol] + H+ [cytosol] + L-methionine R-oxide [cytosol] | several | - | (152331_._16_._peg_._1439 or 152331_._16_._peg_._17) and (152331_._16_._peg_._1440 or 152331_._16_._peg_._16) | -
rxn10344_c: Lead (Pb+2) ABC transporter | H2O [cytosol] + ATP [cytosol] + Pb [cytosol] => ADP [cytosol] + Phosphate [cytosol] + H+ [cytosol] + Pb [extracellular] | several | - | 152331_._16_._peg_._1578 or 152331_._16_._peg_._2551 or 152331_._16_._peg_._610 or 152331_._16_._peg_._755 | -
rxn05582_c: glycine transport in/out via proton symport | Glycine [extracellular] + H+ [extracellular] <=> Glycine [cytosol] + H+ [cytosol] | several | 2.A.3.1.- | 152331_._16_._peg_._2026 or 152331_._16_._peg_._2428 or 152331_._16_._peg_._971 | -
rxn05542_c: oligopeptide-transporting ATPase | H2O [cytosol] + ATP [cytosol] + L-alanylglycine [extracellular] => ADP [cytosol] + Phosphate [cytosol] + H+ [cytosol] + L-alanylglycine [cytosol] | several | 3.6.3.23, 3.A.1.5.- | (152331_._16_._peg_._1123 or 152331_._16_._peg_._1555) or (152331_._16_._peg_._1125 or 152331_._16_._peg_._1553) or (152331_._16_._peg_._1122 or 152331_._16_._peg_._1554 or 152331_._16_._peg_._2498) or (152331_._16_._peg_._1126 or 152331_._16_._peg_._1424 or 152331_._16_._peg_._1547 or 152331_._16_._peg_._1551 or 152331_._16_._peg_._2055 or 152331_._16_._peg_._2221 or 152331_._16_._peg_._2497 or 152331_._16_._peg_._327 or 152331_._16_._peg_._350 or 152331_._16_._peg_._666 or 152331_._16_._peg_._707 or 152331_._16_._peg_._731 or 152331_._16_._peg_._797 or 152331_._16_._peg_._804 or 152331_._16_._peg_._833 or 152331_._16_._peg_._860 or 152331_._16_._peg_._896) | -
rxn05545_c: Dipeptide transport via ABC system (ala-thr) | H2O [cytosol] + ATP [cytosol] + ala-L-Thr-L [extracellular] => ADP [cytosol] + Phosphate [cytosol] + H+ [cytosol] + ala-L-Thr-L [cytosol] | several | 3.A.1.5.- | (152331_._16_._peg_._1123 or 152331_._16_._peg_._1555) or (152331_._16_._peg_._1125 or 152331_._16_._peg_._1553) or (152331_._16_._peg_._1122 or 152331_._16_._peg_._1554 or 152331_._16_._peg_._2498) or (152331_._16_._peg_._1126 or 152331_._16_._peg_._1424 or 152331_._16_._peg_._1547 or 152331_._16_._peg_._1551 or 152331_._16_._peg_._2055 or 152331_._16_._peg_._2221 or 152331_._16_._peg_._2497 or 152331_._16_._peg_._327 or 152331_._16_._peg_._350 or 152331_._16_._peg_._666 or 152331_._16_._peg_._707 or 152331_._16_._peg_._731 or 152331_._16_._peg_._797 or 152331_._16_._peg_._804 or 152331_._16_._peg_._833 or 152331_._16_._peg_._860 or 152331_._16_._peg_._896) | -
rxn05541_c: Dipeptide transport via ABC system (ala-glu) | H2O [cytosol] + ATP [cytosol] + ala-L-glu-L [extracellular] => ADP [cytosol] + Phosphate [cytosol] + H+ [cytosol] + ala-L-glu-L [cytosol] | several | 3.A.1.5.- | (152331_._16_._peg_._1123 or 152331_._16_._peg_._1555) or (152331_._16_._peg_._1125 or 152331_._16_._peg_._1553) or (152331_._16_._peg_._1122 or 152331_._16_._peg_._1554 or 152331_._16_._peg_._2498) or (152331_._16_._peg_._1126 or 152331_._16_._peg_._1424 or 152331_._16_._peg_._1547 or 152331_._16_._peg_._1551 or 152331_._16_._peg_._2055 or 152331_._16_._peg_._2221 or 152331_._16_._peg_._2497 or 152331_._16_._peg_._327 or 152331_._16_._peg_._350 or 152331_._16_._peg_._666 or 152331_._16_._peg_._707 or 152331_._16_._peg_._731 or 152331_._16_._peg_._797 or 152331_._16_._peg_._804 or 152331_._16_._peg_._833 or 152331_._16_._peg_._860 or 152331_._16_._peg_._896) | -
rxn05647_c: salicin transport via PEP:Pyr PTS | Phosphoenolpyruvate [cytosol] + Salicin [extracellular] <=> Pyruvate [cytosol] + Salicin-6P [cytosol] | several | - | 152331_._16_._peg_._1742 | -
rxn05569_c: D-glucosamine transport via PEP:Pyr PTS | Phosphoenolpyruvate [cytosol] + GLUM [extracellular] <=> Pyruvate [cytosol] + D-Glucosamine phosphate [cytosol] | several | - | 152331_._16_._peg_._1742 | -
rxn05560_c: D-fructose transport via PEP:Pyr PTS | Phosphoenolpyruvate [cytosol] + D-Fructose [extracellular] <=> Pyruvate [cytosol] + D-fructose-1-phosphate [cytosol] | several | - | 152331_._16_._peg_._1742 | -
rxn05617_c: mannitol transport via PEP:Pyr PTS | Phosphoenolpyruvate [cytosol] + D-Mannitol [extracellular] <=> Pyruvate [cytosol] + D-mannitol-1-phosphate [cytosol] | several | - | 152331_._16_._peg_._1742 | -
rxn05607_c: maltose transport via PEP:Pyr PTS | Phosphoenolpyruvate [cytosol] + Maltose [extracellular] <=> Pyruvate [cytosol] + maltose-6-phosphate [cytosol] | several | - | 152331_._16_._peg_._1742 | -
rxn05655_c: sucrose transport via PEP:Pyr PTS | Phosphoenolpyruvate [cytosol] + Sucrose [extracellular] <=> Pyruvate [cytosol] + 6-Phosphosucrose [cytosol] | several | - | 152331_._16_._peg_._1019 and 152331_._16_._peg_._1019 and 152331_._16_._peg_._1742 | -
rxn05567_c: Galactitol transport via PEP:Pyr PTS | Phosphoenolpyruvate [cytosol] + Dulcose [extracellular] <=> Pyruvate [cytosol] + Galactitol 1-phosphate [cytosol] | several | - | 152331_._16_._peg_._1742 | -
rxn05485_c: N-Acetyl-D-glucosamine transport via PEP:Pyr PTS | Phosphoenolpyruvate [cytosol] + N-Acetyl-D-glucosamine [extracellular] <=> Pyruvate [cytosol] + N-Acetyl-D-glucosamine 6-phosphate [cytosol] | several | - | 152331_._16_._peg_._1742 | -
rxn05501_c: arbutin transport via PEP:Pyr PTS | Phosphoenolpyruvate [cytosol] + Ursin [extracellular] <=> Pyruvate [cytosol] + Arbutin-6P [cytosol] | several | - | 152331_._16_._peg_._1742 | -
rxn10184_c: D-sorbitol transport via PEP:Pyr PTS | Phosphoenolpyruvate [cytosol] + Sorbitol [extracellular] <=> Pyruvate [cytosol] + Sorbitol 6-phosphate [cytosol] | several | - | 152331_._16_._peg_._1742 | -
rxn05610_c: D-mannose transport via PEP:Pyr PTS | Phosphoenolpyruvate [cytosol] + D-Mannose [extracellular] <=> Pyruvate [cytosol] + D-mannose-6-phosphate [cytosol] | several | - | 152331_._16_._peg_._1897 or (152331_._16_._peg_._1742 and 152331_._16_._peg_._1895 and 152331_._16_._peg_._1895 and 152331_._16_._peg_._1896) | -
rxn05226_c: D-glucose transport via PEP:Pyr PTS | D-Glucose [extracellular] + Phosphoenolpyruvate [cytosol] <=> Pyruvate [cytosol] + D-glucose-6-phosphate [cytosol] | several | - | 152331_._16_._peg_._1742 | -
rxn02005_c: trehalose transport via PEP:Pyr PTS | Phosphoenolpyruvate [cytosol] + TRHL [extracellular] <=> Pyruvate [cytosol] + Trehalose 6-phosphate [cytosol] | several | - | 152331_._16_._peg_._1742 | -
rxn05516_c: Cadmium-translocating P-type ATPase | H2O [cytosol] + ATP [cytosol] + Cd2+ [cytosol] => ADP [cytosol] + Phosphate [cytosol] + H+ [cytosol] + Cd2+ [extracellular] | several | 3.6.3.3, 3.6.3.46, 3.A.3.-.- | 152331_._16_._peg_._1578 or 152331_._16_._peg_._2551 or 152331_._16_._peg_._610 or 152331_._16_._peg_._755 | -
rxn05158_c: ATP phosphohydrolase (glycerol-3-phosphate-importing) | H2O [cytosol] + ATP [cytosol] + Glycerol-3-phosphate [extracellular] => ADP [cytosol] + Phosphate [cytosol] + H+ [cytosol] + Glycerol-3-phosphate [cytosol] | several | 3.6.3.20, 7.6.2.j | 152331_._16_._peg_._812 or 152331_._16_._peg_._810 or 152331_._16_._peg_._811 | -
rxn05319_c: H2Ot5 | H2O [cytosol] => H2O [extracellular] | several | - | - | -
rxn05298_c: Na+/glutamate symport | L-Glutamate [extracellular] + Na+ [extracellular] <=> L-Glutamate [cytosol] + Na+ [cytosol] | several | - | 152331_._16_._peg_._1170 | -
rxn10125_c: NAD(P) transhydrogenase | NADH [cytosol] + NADP [cytosol] + 2 H+ [extracellular] <=> NAD [cytosol] + NADPH [cytosol] + 2 H+ [cytosol] | several | 1.6.1.1 | (152331_._16_._peg_._1523 or 152331_._16_._peg_._1524) and 152331_._16_._peg_._1525 | -
rxn05500_c: L-arabinose transport via proton symport | H+ [extracellular] + L-Arabinose [extracellular] <=> H+ [cytosol] + L-Arabinose [cytosol] | several | - | 152331_._16_._peg_._1255 or 152331_._16_._peg_._773 | -
rxn05539_c: oligopeptide-transporting ATPase | H2O [cytosol] + ATP [cytosol] + Cys-Gly [extracellular] => ADP [cytosol] + Phosphate [cytosol] + H+ [cytosol] + Cys-Gly [cytosol] | several | 3.6.3.23, 3.A.1.5.- | (152331_._16_._peg_._1123 or 152331_._16_._peg_._1555) or (152331_._16_._peg_._1125 or 152331_._16_._peg_._1553) or (152331_._16_._peg_._1122 or 152331_._16_._peg_._1554 or 152331_._16_._peg_._2498) or (152331_._16_._peg_._1126 or 152331_._16_._peg_._1424 or 152331_._16_._peg_._1547 or 152331_._16_._peg_._1551 or 152331_._16_._peg_._2055 or 152331_._16_._peg_._2221 or 152331_._16_._peg_._2497 or 152331_._16_._peg_._327 or 152331_._16_._peg_._350 or 152331_._16_._peg_._666 or 152331_._16_._peg_._707 or 152331_._16_._peg_._731 or 152331_._16_._peg_._797 or 152331_._16_._peg_._804 or 152331_._16_._peg_._833 or 152331_._16_._peg_._860 or 152331_._16_._peg_._896) | -
rxn05571_c: D-gluconate transport via proton symport, reversible | H+ [extracellular] + GLCN [extracellular] <=> H+ [cytosol] + GLCN [cytosol] | several | - | 152331_._16_._peg_._1713 or 152331_._16_._peg_._873 | -
rxn05466_c: Ammonia transport via diffusion | NH3 [extracellular] <=> NH3 [cytosol] | several | - | 152331_._16_._peg_._567 | -
rxn10131_c: arginine/ornithine antiporter | L-Arginine [extracellular] + Ornithine [cytosol] <=> L-Arginine [cytosol] + Ornithine [extracellular] | several | - | 152331_._16_._peg_._1495 or 152331_._16_._peg_._455 or 152331_._16_._peg_._835 | -
rxn05535_c: oligopeptide-transporting ATPase | H2O [cytosol] + ATP [cytosol] + Gly-Met [extracellular] => ADP [cytosol] + Phosphate [cytosol] + H+ [cytosol] + Gly-Met [cytosol] | several | 3.6.3.23, 3.A.1.5.- | (152331_._16_._peg_._1123 or 152331_._16_._peg_._1555) or (152331_._16_._peg_._1125 or 152331_._16_._peg_._1553) or (152331_._16_._peg_._1122 or 152331_._16_._peg_._1554 or 152331_._16_._peg_._2498) or (152331_._16_._peg_._1126 or 152331_._16_._peg_._1424 or 152331_._16_._peg_._1547 or 152331_._16_._peg_._1551 or 152331_._16_._peg_._2055 or 152331_._16_._peg_._2221 or 152331_._16_._peg_._2497 or 152331_._16_._peg_._327 or 152331_._16_._peg_._350 or 152331_._16_._peg_._666 or 152331_._16_._peg_._707 or 152331_._16_._peg_._731 or 152331_._16_._peg_._797 or 152331_._16_._peg_._804 or 152331_._16_._peg_._833 or 152331_._16_._peg_._860 or 152331_._16_._peg_._896) | -
rxn05145_c: phosphate-transporting ATPase | H2O [cytosol] + ATP [cytosol] + Phosphate [extracellular] <=> ADP [cytosol] + 2 Phosphate [cytosol] + H+ [cytosol] | several | 3.6.3.27, 3.A.1.7.-, 7.3.2.1 | (152331_._16_._peg_._1010 or 152331_._16_._peg_._1245 or 152331_._16_._peg_._1962) and (152331_._16_._peg_._1011 or 152331_._16_._peg_._1963) and (152331_._16_._peg_._1012 or 152331_._16_._peg_._1964) and (152331_._16_._peg_._1013 or 152331_._16_._peg_._1014 or 152331_._16_._peg_._1965 or 152331_._16_._peg_._1966) | -
rxn05219_c: nonpolar-amino-acid-transporting ATPase | H2O [cytosol] + ATP [cytosol] + L-Methionine [extracellular] => ADP [cytosol] + Phosphate [cytosol] + L-Methionine [cytosol] + H+ [cytosol] | several | 3.6.3.22 | (152331_._16_._peg_._1439 or 152331_._16_._peg_._17) and (152331_._16_._peg_._1440 or 152331_._16_._peg_._16) | -
rxn10113_c: cytochrome oxidase bo3 (ubiquinol-8: 2.5 protons) | 0.5 O2 [cytosol] + 2.5 H+ [cytosol] + Ubiquinol-8 [cytosol] => H2O [cytosol] + 2.5 H+ [extracellular] + Ubiquinone-8 [cytosol] | several | - | 152331_._16_._peg_._1755 and 152331_._16_._peg_._1756 | -
rxn05150_c: zinc transport via ABC system | H2O [cytosol] + ATP [cytosol] + Zn2+ [extracellular] => ADP [cytosol] + Phosphate [cytosol] + Zn2+ [cytosol] + H+ [cytosol] | several | 3.A.1.15.-, 7.2.2.s | 152331_._16_._peg_._1775 | -
rxn05533_c: oligopeptide-transporting ATPase | H2O [cytosol] + ATP [cytosol] + ala-L-asp-L [extracellular] => ADP [cytosol] + Phosphate [cytosol] + H+ [cytosol] + ala-L-asp-L [cytosol] | several | 3.6.3.23, 3.A.1.5.- | (152331_._16_._peg_._1123 or 152331_._16_._peg_._1555) or (152331_._16_._peg_._1125 or 152331_._16_._peg_._1553) or (152331_._16_._peg_._1122 or 152331_._16_._peg_._1554 or 152331_._16_._peg_._2498) or (152331_._16_._peg_._1126 or 152331_._16_._peg_._1424 or 152331_._16_._peg_._1547 or 152331_._16_._peg_._1551 or 152331_._16_._peg_._2055 or 152331_._16_._peg_._2221 or 152331_._16_._peg_._2497 or 152331_._16_._peg_._327 or 152331_._16_._peg_._350 or 152331_._16_._peg_._666 or 152331_._16_._peg_._707 or 152331_._16_._peg_._731 or 152331_._16_._peg_._797 or 152331_._16_._peg_._804 or 152331_._16_._peg_._833 or 152331_._16_._peg_._860 or 152331_._16_._peg_._896) | -
rxn05681_c: 2-dehydro-3-deoxy-D-gluconate transport via proton symport, reversible | H+ [extracellular] + 2-keto-3-deoxygluconate [extracellular] <=> H+ [cytosol] + 2-keto-3-deoxygluconate [cytosol] | several | - | 152331_._16_._peg_._865 | -
rxn12850_c: Gly-Phe ABC transporters | H2O [cytosol] + ATP [cytosol] + Gly-Phe [extracellular] => ADP [cytosol] + Phosphate [cytosol] + H+ [cytosol] + Gly-Phe [cytosol] | several | 3.A.1.5.- | (152331_._16_._peg_._1123 or 152331_._16_._peg_._1555) or (152331_._16_._peg_._1125 or 152331_._16_._peg_._1553) or (152331_._16_._peg_._1122 or 152331_._16_._peg_._1554 or 152331_._16_._peg_._2498) or (152331_._16_._peg_._1126 or 152331_._16_._peg_._1424 or 152331_._16_._peg_._1547 or 152331_._16_._peg_._1551 or 152331_._16_._peg_._2055 or 152331_._16_._peg_._2221 or 152331_._16_._peg_._2497 or 152331_._16_._peg_._327 or 152331_._16_._peg_._350 or 152331_._16_._peg_._666 or 152331_._16_._peg_._707 or 152331_._16_._peg_._731 or 152331_._16_._peg_._797 or 152331_._16_._peg_._804 or 152331_._16_._peg_._833 or 152331_._16_._peg_._860 or 152331_._16_._peg_._896) | -
rxn05649_c: D-serine transport via proton symport | H+ [extracellular] + D-Serine [extracellular] <=> H+ [cytosol] + D-Serine [cytosol] | several | 2.A.3.1.- | 152331_._16_._peg_._2026 or 152331_._16_._peg_._2428 or 152331_._16_._peg_._971 | -
rxn05307_c: SERt2 | L-Serine [extracellular] + H+ [extracellular] <=> L-Serine [cytosol] + H+ [cytosol] | several | 2.A.42.-.- | 152331_._16_._peg_._2026 or 152331_._16_._peg_._2428 or 152331_._16_._peg_._971 | -
rxn05671_c: D-xylose transport in via proton symport | H+ [extracellular] + Xylose [extracellular] <=> H+ [cytosol] + Xylose [cytosol] | several | - | (152331_._16_._peg_._1255 or 152331_._16_._peg_._773) or (152331_._16_._peg_._1514 or 152331_._16_._peg_._531) | -
rxn05183_c: D-methionine transport via ABC system | H2O [cytosol] + ATP [cytosol] + D-Methionine [extracellular] => ADP [cytosol] + Phosphate [cytosol] + H+ [cytosol] + D-Methionine [cytosol] | several | 7.4.2.j | (152331_._16_._peg_._1439 or 152331_._16_._peg_._17) and (152331_._16_._peg_._1440 or 152331_._16_._peg_._16) | -
rxn05193_c: Butyro-betaine ABC transport | H2O [cytosol] + ATP [cytosol] + Butyro-betaine [extracellular] => ADP [cytosol] + Phosphate [cytosol] + H+ [cytosol] + Butyro-betaine [cytosol] | several | - | (152331_._16_._peg_._1352 or 152331_._16_._peg_._1689) and (152331_._16_._peg_._1352 or 152331_._16_._peg_._1690) and 152331_._16_._peg_._1688 | -
rxn12848_c: Gly-Cys ABC transporters | H2O [cytosol] + ATP [cytosol] + Gly-Cys [extracellular] => ADP [cytosol] + Phosphate [cytosol] + H+ [cytosol] + Gly-Cys [cytosol] | several | 3.A.1.5.- | (152331_._16_._peg_._1123 or 152331_._16_._peg_._1555) or (152331_._16_._peg_._1125 or 152331_._16_._peg_._1553) or (152331_._16_._peg_._1122 or 152331_._16_._peg_._1554 or 152331_._16_._peg_._2498) or (152331_._16_._peg_._1126 or 152331_._16_._peg_._1424 or 152331_._16_._peg_._1547 or 152331_._16_._peg_._1551 or 152331_._16_._peg_._2055 or 152331_._16_._peg_._2221 or 152331_._16_._peg_._2497 or 152331_._16_._peg_._327 or 152331_._16_._peg_._350 or 152331_._16_._peg_._666 or 152331_._16_._peg_._707 or 152331_._16_._peg_._731 or 152331_._16_._peg_._797 or 152331_._16_._peg_._804 or 152331_._16_._peg_._833 or 152331_._16_._peg_._860 or 152331_._16_._peg_._896) | -
rxn05202_c: Xanthine ion-coupled transport | H+ [extracellular] + XAN [extracellular] <=> H+ [cytosol] + XAN [cytosol] | several | 2.A.40.-.- | 152331_._16_._peg_._297 or 152331_._16_._peg_._465 | -
rxn05547_c: oligopeptide-transporting ATPase | H2O [cytosol] + ATP [cytosol] + Gly-Gln [extracellular] => ADP [cytosol] + Phosphate [cytosol] + H+ [cytosol] + Gly-Gln [cytosol] | several | 3.6.3.23, 3.A.1.5.- | (152331_._16_._peg_._1123 or 152331_._16_._peg_._1555) or (152331_._16_._peg_._1125 or 152331_._16_._peg_._1553) or (152331_._16_._peg_._1122 or 152331_._16_._peg_._1554 or 152331_._16_._peg_._2498) or (152331_._16_._peg_._1126 or 152331_._16_._peg_._1424 or 152331_._16_._peg_._1547 or 152331_._16_._peg_._1551 or 152331_._16_._peg_._2055 or 152331_._16_._peg_._2221 or 152331_._16_._peg_._2497 or 152331_._16_._peg_._327 or 152331_._16_._peg_._350 or 152331_._16_._peg_._666 or 152331_._16_._peg_._707 or 152331_._16_._peg_._731 or 152331_._16_._peg_._797 or 152331_._16_._peg_._804 or 152331_._16_._peg_._833 or 152331_._16_._peg_._860 or 152331_._16_._peg_._896) | -
rxn05682_c: allantoin transport in via proton symport | H+ [extracellular] + Allantoin [extracellular] <=> H+ [cytosol] + Allantoin [cytosol] | several | - | 152331_._16_._peg_._1286 or 152331_._16_._peg_._592 | -
rxn05645_c: riboflavin transport in via proton symport | H+ [extracellular] + Riboflavin [extracellular] <=> H+ [cytosol] + Riboflavin [cytosol] | several | - | 152331_._16_._peg_._2344 | -
rxn05494_c: D-alanine transport via proton symport | H+ [extracellular] + D-Alanine [extracellular] <=> H+ [cytosol] + D-Alanine [cytosol] | several | 2.A.3.1.- | (152331_._16_._peg_._2026 or 152331_._16_._peg_._2428 or 152331_._16_._peg_._971) or (152331_._16_._peg_._2026 or 152331_._16_._peg_._2428 or 152331_._16_._peg_._971) | -
rxn05566_c: D-galactose transport in via proton symport | H+ [extracellular] + Galactose [extracellular] <=> H+ [cytosol] + Galactose [cytosol] | several | - | (152331_._16_._peg_._1255 or 152331_._16_._peg_._773) or 152331_._16_._peg_._891 | -
rxn05527_c: cytosine transport in via proton symport | H+ [extracellular] + Cytosine [extracellular] <=> H+ [cytosol] + Cytosine [cytosol] | several | - | 152331_._16_._peg_._1286 or 152331_._16_._peg_._592 | -
rxn09657_c: Thiamine transporter | H+ [extracellular] + Thiamin [extracellular] <=> H+ [cytosol] + Thiamin [cytosol] | several | - | 152331_._16_._peg_._1286 or 152331_._16_._peg_._592 | -
rxn09674_c: L-lysine reversible transport via proton symport | L-Lysine [extracellular] + H+ [extracellular] <=> L-Lysine [cytosol] + H+ [cytosol] | several | - | 152331_._16_._peg_._1629 | -
rxn05181_c: Glycine betaine transport via ABC system | H2O [cytosol] + ATP [cytosol] + BET [extracellular] => ADP [cytosol] + Phosphate [cytosol] + H+ [cytosol] + BET [cytosol] | several | 3.A.1.12.- | ((152331_._16_._peg_._1352 or 152331_._16_._peg_._1689) and (152331_._16_._peg_._1352 or 152331_._16_._peg_._1690) and 152331_._16_._peg_._1688) or 152331_._16_._peg_._1688 | -
rxn12851_c: Gly-Try ABC transporters | H2O [cytosol] + ATP [cytosol] + Gly-Tyr [extracellular] => ADP [cytosol] + Phosphate [cytosol] + H+ [cytosol] + Gly-Tyr [cytosol] | several | 3.A.1.5.- | (152331_._16_._peg_._1123 or 152331_._16_._peg_._1555) or (152331_._16_._peg_._1125 or 152331_._16_._peg_._1553) or (152331_._16_._peg_._1122 or 152331_._16_._peg_._1554 or 152331_._16_._peg_._2498) or (152331_._16_._peg_._1126 or 152331_._16_._peg_._1424 or 152331_._16_._peg_._1547 or 152331_._16_._peg_._1551 or 152331_._16_._peg_._2055 or 152331_._16_._peg_._2221 or 152331_._16_._peg_._2497 or 152331_._16_._peg_._327 or 152331_._16_._peg_._350 or 152331_._16_._peg_._666 or 152331_._16_._peg_._707 or 152331_._16_._peg_._731 or 152331_._16_._peg_._797 or 152331_._16_._peg_._804 or 152331_._16_._peg_._833 or 152331_._16_._peg_._860 or 152331_._16_._peg_._896) | -
rxn05195_c: ATP phosphohydrolase (ferric-ion-transporting) | H2O [cytosol] + ATP [cytosol] + fe3 [extracellular] => ADP [cytosol] + Phosphate [cytosol] + H+ [cytosol] + fe3 [cytosol] | several | 3.6.3.30, 7.2.2.e | - | -
rxn05209_c: Proton sodium antiport | H+ [cytosol] + Na+ [extracellular] <=> H+ [extracellular] + Na+ [cytosol] | several | - | (152331_._16_._peg_._1029 or 152331_._16_._peg_._1528) or (152331_._16_._peg_._1317 or 152331_._16_._peg_._2002 or 152331_._16_._peg_._2196) or (152331_._16_._peg_._1317 or 152331_._16_._peg_._2002 or 152331_._16_._peg_._2196) | -
rxn05618_c: manganese transport in via proton symport | Mn2+ [extracellular] + H+ [extracellular] => Mn2+ [cytosol] + H+ [cytosol] | several | 2.A.55.-.- | 152331_._16_._peg_._2510 or 152331_._16_._peg_._295 or 152331_._16_._peg_._575 or 152331_._16_._peg_._782 or 152331_._16_._peg_._800 | -
rxn10474_c: cobalt transport in/out via permease (no H+) | Co2+ [cytosol] <=> Co2+ [extracellular] | several | - | 152331_._16_._peg_._2027 or 152331_._16_._peg_._294 | -
rxn05504_c: arsenobetaine transport in via ABC system | H2O [cytosol] + ATP [cytosol] + ARSENOBETAINE [extracellular] => ADP [cytosol] + Phosphate [cytosol] + H+ [cytosol] + ARSENOBETAINE [cytosol] | several | - | (152331_._16_._peg_._1352 or 152331_._16_._peg_._1689) and (152331_._16_._peg_._1352 or 152331_._16_._peg_._1690) and 152331_._16_._peg_._1688 | -
rxn05613_c: L-methionine S-oxide transport via ABC system | H2O [cytosol] + ATP [cytosol] + L-Methionine S-oxide [extracellular] => ADP [cytosol] + Phosphate [cytosol] + H+ [cytosol] + L-Methionine S-oxide [cytosol] | several | - | (152331_._16_._peg_._1439 or 152331_._16_._peg_._17) and (152331_._16_._peg_._1440 or 152331_._16_._peg_._16) | -
rxn05493_c: Transport of a-ketoglutarate, extracellular | 2-Oxoglutarate [extracellular] + H+ [extracellular] <=> 2-Oxoglutarate [cytosol] + H+ [cytosol] | several | 2.A.1.6.- | 152331_._16_._peg_._776 | -
rxn10343_c: Mercury (Hg+2) ABC transporter | H2O [cytosol] + ATP [cytosol] + Hg2+ [cytosol] => ADP [cytosol] + Phosphate [cytosol] + H+ [cytosol] + Hg2+ [extracellular] | several | - | 152331_._16_._peg_._1578 or 152331_._16_._peg_._2551 or 152331_._16_._peg_._610 or 152331_._16_._peg_._755 | -
rxn05544_c: oligopeptide-transporting ATPase | H2O [cytosol] + ATP [cytosol] + Ala-Leu [extracellular] => ADP [cytosol] + Phosphate [cytosol] + H+ [cytosol] + Ala-Leu [cytosol] | several | 3.6.3.23, 3.A.1.5.- | (152331_._16_._peg_._1123 or 152331_._16_._peg_._1555) or (152331_._16_._peg_._1125 or 152331_._16_._peg_._1553) or (152331_._16_._peg_._1122 or 152331_._16_._peg_._1554 or 152331_._16_._peg_._2498) or (152331_._16_._peg_._1126 or 152331_._16_._peg_._1424 or 152331_._16_._peg_._1547 or 152331_._16_._peg_._1551 or 152331_._16_._peg_._2055 or 152331_._16_._peg_._2221 or 152331_._16_._peg_._2497 or 152331_._16_._peg_._327 or 152331_._16_._peg_._350 or 152331_._16_._peg_._666 or 152331_._16_._peg_._707 or 152331_._16_._peg_._731 or 152331_._16_._peg_._797 or 152331_._16_._peg_._804 or 152331_._16_._peg_._833 or 152331_._16_._peg_._860 or 152331_._16_._peg_._896) | -
rxn05537_c: oligopeptide-transporting ATPase | H2O [cytosol] + ATP [cytosol] + gly-asp-L [extracellular] => ADP [cytosol] + Phosphate [cytosol] + H+ [cytosol] + gly-asp-L [cytosol] | several | 3.6.3.23 | (152331_._16_._peg_._1123 or 152331_._16_._peg_._1555) or (152331_._16_._peg_._1125 or 152331_._16_._peg_._1553) or (152331_._16_._peg_._1122 or 152331_._16_._peg_._1554 or 152331_._16_._peg_._2498) or (152331_._16_._peg_._1126 or 152331_._16_._peg_._1424 or 152331_._16_._peg_._1547 or 152331_._16_._peg_._1551 or 152331_._16_._peg_._2055 or 152331_._16_._peg_._2221 or 152331_._16_._peg_._2497 or 152331_._16_._peg_._327 or 152331_._16_._peg_._350 or 152331_._16_._peg_._666 or 152331_._16_._peg_._707 or 152331_._16_._peg_._731 or 152331_._16_._peg_._797 or 152331_._16_._peg_._804 or 152331_._16_._peg_._833 or 152331_._16_._peg_._860 or 152331_._16_._peg_._896) | -
rxn10806_c: cytochrome oxidase bd (menaquinol-8: 2 protons) | 0.5 O2 [cytosol] + 2 H+ [cytosol] + Menaquinol 8 [cytosol] => H2O [cytosol] + 2 H+ [extracellular] + Menaquinone 8 [cytosol] | several | - | 152331_._16_._peg_._1755 or 152331_._16_._peg_._1756 | -
rxn05201_c: Hypoxanthine ion-coupled transport | H+ [extracellular] + HYXN [extracellular] <=> H+ [cytosol] + HYXN [cytosol] | several | - | 152331_._16_._peg_._1155 | -
rxn05192_c: Crotono-betaine ABC transport | H2O [cytosol] + ATP [cytosol] + crotonobetaine [extracellular] => ADP [cytosol] + Phosphate [cytosol] + H+ [cytosol] + crotonobetaine [cytosol] | several | - | (152331_._16_._peg_._1352 or 152331_._16_._peg_._1689) and (152331_._16_._peg_._1352 or 152331_._16_._peg_._1690) and 152331_._16_._peg_._1688 | -
rxn05538_c: Dipeptide transport via ABC system (gly-pro-L) | H2O [cytosol] + ATP [cytosol] + gly-pro-L [extracellular] => ADP [cytosol] + Phosphate [cytosol] + H+ [cytosol] + gly-pro-L [cytosol] | several | 3.A.1.5.- | (152331_._16_._peg_._1123 or 152331_._16_._peg_._1555) or (152331_._16_._peg_._1125 or 152331_._16_._peg_._1553) or (152331_._16_._peg_._1122 or 152331_._16_._peg_._1554 or 152331_._16_._peg_._2498) or (152331_._16_._peg_._1126 or 152331_._16_._peg_._1424 or 152331_._16_._peg_._1547 or 152331_._16_._peg_._1551 or 152331_._16_._peg_._2055 or 152331_._16_._peg_._2221 or 152331_._16_._peg_._2497 or 152331_._16_._peg_._327 or 152331_._16_._peg_._350 or 152331_._16_._peg_._666 or 152331_._16_._peg_._707 or 152331_._16_._peg_._731 or 152331_._16_._peg_._797 or 152331_._16_._peg_._804 or 152331_._16_._peg_._833 or 152331_._16_._peg_._860 or 152331_._16_._peg_._896) | -
rxn12849_c: Gly-Leu ABC transporters | H2O [cytosol] + ATP [cytosol] + Gly-Leu [extracellular] => ADP [cytosol] + Phosphate [cytosol] + H+ [cytosol] + Gly-Leu [cytosol] | several | 3.A.1.5.- | (152331_._16_._peg_._1123 or 152331_._16_._peg_._1555) or (152331_._16_._peg_._1125 or 152331_._16_._peg_._1553) or (152331_._16_._peg_._1122 or 152331_._16_._peg_._1554 or 152331_._16_._peg_._2498) or (152331_._16_._peg_._1126 or 152331_._16_._peg_._1424 or 152331_._16_._peg_._1547 or 152331_._16_._peg_._1551 or 152331_._16_._peg_._2055 or 152331_._16_._peg_._2221 or 152331_._16_._peg_._2497 or 152331_._16_._peg_._327 or 152331_._16_._peg_._350 or 152331_._16_._peg_._666 or 152331_._16_._peg_._707 or 152331_._16_._peg_._731 or 152331_._16_._peg_._797 or 152331_._16_._peg_._804 or 152331_._16_._peg_._833 or 152331_._16_._peg_._860 or 152331_._16_._peg_._896) | -
rxn05223_c: Biotin ABC transporter | H2O [cytosol] + ATP [cytosol] + BIOT [extracellular] => ADP [cytosol] + Phosphate [cytosol] + H+ [cytosol] + BIOT [cytosol] | several | - | 152331_._16_._peg_._1710 | -
rxn05468_c: O2 transport via diffusion | O2 [extracellular] <=> O2 [cytosol] | several | - | - | -
rxn05534_c: Dipeptide transport via ABC system (gly-glu) | H2O [cytosol] + ATP [cytosol] + gly-glu-L [extracellular] => ADP [cytosol] + Phosphate [cytosol] + H+ [cytosol] + gly-glu-L [cytosol] | several | - | (152331_._16_._peg_._1123 or 152331_._16_._peg_._1555) or (152331_._16_._peg_._1125 or 152331_._16_._peg_._1553) or (152331_._16_._peg_._1122 or 152331_._16_._peg_._1554 or 152331_._16_._peg_._2498) or (152331_._16_._peg_._1126 or 152331_._16_._peg_._1424 or 152331_._16_._peg_._1547 or 152331_._16_._peg_._1551 or 152331_._16_._peg_._2055 or 152331_._16_._peg_._2221 or 152331_._16_._peg_._2497 or 152331_._16_._peg_._327 or 152331_._16_._peg_._350 or 152331_._16_._peg_._666 or 152331_._16_._peg_._707 or 152331_._16_._peg_._731 or 152331_._16_._peg_._797 or 152331_._16_._peg_._804 or 152331_._16_._peg_._833 or 152331_._16_._peg_._860 or 152331_._16_._peg_._896) | -
rxn05540_c: oligopeptide-transporting ATPase | H2O [cytosol] + ATP [cytosol] + Ala-Gln [extracellular] => ADP [cytosol] + Phosphate [cytosol] + H+ [cytosol] + Ala-Gln [cytosol] | several | 3.6.3.23, 3.A.1.5.- | (152331_._16_._peg_._1123 or 152331_._16_._peg_._1555) or (152331_._16_._peg_._1125 or 152331_._16_._peg_._1553) or (152331_._16_._peg_._1122 or 152331_._16_._peg_._1554 or 152331_._16_._peg_._2498) or (152331_._16_._peg_._1126 or 152331_._16_._peg_._1424 or 152331_._16_._peg_._1547 or 152331_._16_._peg_._1551 or 152331_._16_._peg_._2055 or 152331_._16_._peg_._2221 or 152331_._16_._peg_._2497 or 152331_._16_._peg_._327 or 152331_._16_._peg_._350 or 152331_._16_._peg_._666 or 152331_._16_._peg_._707 or 152331_._16_._peg_._731 or 152331_._16_._peg_._797 or 152331_._16_._peg_._804 or 152331_._16_._peg_._833 or 152331_._16_._peg_._860 or 152331_._16_._peg_._896) | -
rxn05197_c: Uracil permease | H+ [extracellular] + Uracil [extracellular] <=> H+ [cytosol] + Uracil [cytosol] | several | 2.A.40.-.- | (152331_._16_._peg_._1286 or 152331_._16_._peg_._592) or 152331_._16_._peg_._1486 | -
rxn05155_c: ATP phosphohydrolase (polar-amino-acid-importing) | H2O [cytosol] + ATP [cytosol] + L-Glutamine [extracellular] => ADP [cytosol] + Phosphate [cytosol] + L-Glutamine [cytosol] + H+ [cytosol] | several | 3.6.3.21, 7.4.2.1 | 152331_._16_._peg_._1536 | -
rxn05536_c: Dipeptide transport via ABC system (met-ala) | H2O [cytosol] + ATP [cytosol] + met-L-ala-L [extracellular] => ADP [cytosol] + Phosphate [cytosol] + H+ [cytosol] + met-L-ala-L [cytosol] | several | 3.A.1.5.- | (152331_._16_._peg_._1123 or 152331_._16_._peg_._1555) or (152331_._16_._peg_._1125 or 152331_._16_._peg_._1553) or (152331_._16_._peg_._1122 or 152331_._16_._peg_._1554 or 152331_._16_._peg_._2498) or (152331_._16_._peg_._1126 or 152331_._16_._peg_._1424 or 152331_._16_._peg_._1547 or 152331_._16_._peg_._1551 or 152331_._16_._peg_._2055 or 152331_._16_._peg_._2221 or 152331_._16_._peg_._2497 or 152331_._16_._peg_._327 or 152331_._16_._peg_._350 or 152331_._16_._peg_._666 or 152331_._16_._peg_._707 or 152331_._16_._peg_._731 or 152331_._16_._peg_._797 or 152331_._16_._peg_._804 or 152331_._16_._peg_._833 or 152331_._16_._peg_._860 or 152331_._16_._peg_._896) | -
rxn05546_c: Dipeptide transport via ABC system (gly-asn) | H2O [cytosol] + ATP [cytosol] + gly-asn-L [extracellular] => ADP [cytosol] + Phosphate [cytosol] + H+ [cytosol] + gly-asn-L [cytosol] | several | 3.A.1.5.- | (152331_._16_._peg_._1123 or 152331_._16_._peg_._1555) or (152331_._16_._peg_._1125 or 152331_._16_._peg_._1553) or (152331_._16_._peg_._1122 or 152331_._16_._peg_._1554 or 152331_._16_._peg_._2498) or (152331_._16_._peg_._1126 or 152331_._16_._peg_._1424 or 152331_._16_._peg_._1547 or 152331_._16_._peg_._1551 or 152331_._16_._peg_._2055 or 152331_._16_._peg_._2221 or 152331_._16_._peg_._2497 or 152331_._16_._peg_._327 or 152331_._16_._peg_._350 or 152331_._16_._peg_._666 or 152331_._16_._peg_._707 or 152331_._16_._peg_._731 or 152331_._16_._peg_._797 or 152331_._16_._peg_._804 or 152331_._16_._peg_._833 or 152331_._16_._peg_._860 or 152331_._16_._peg_._896) | -
rxn05206_c: Potassium uptake | K+ [extracellular] <=> K+ [cytosol] | several | 1.A.1.-.- | 152331_._16_._peg_._2441 | -
rxn05543_c: oligopeptide-transporting ATPase | H2O [cytosol] + ATP [cytosol] + Ala-His [extracellular] => ADP [cytosol] + Phosphate [cytosol] + H+ [cytosol] + Ala-His [cytosol] | several | 3.6.3.23, 3.A.1.5.- | (152331_._16_._peg_._1123 or 152331_._16_._peg_._1555) or (152331_._16_._peg_._1125 or 152331_._16_._peg_._1553) or (152331_._16_._peg_._1122 or 152331_._16_._peg_._1554 or 152331_._16_._peg_._2498) or (152331_._16_._peg_._1126 or 152331_._16_._peg_._1424 or 152331_._16_._peg_._1547 or 152331_._16_._peg_._1551 or 152331_._16_._peg_._2055 or 152331_._16_._peg_._2221 or 152331_._16_._peg_._2497 or 152331_._16_._peg_._327 or 152331_._16_._peg_._350 or 152331_._16_._peg_._666 or 152331_._16_._peg_._707 or 152331_._16_._peg_._731 or 152331_._16_._peg_._797 or 152331_._16_._peg_._804 or 152331_._16_._peg_._833 or 152331_._16_._peg_._860 or 152331_._16_._peg_._896) | -
rxn05177_c: thiamine transport via ABC system | H2O [cytosol] + ATP [cytosol] + Thiamin [extracellular] => ADP [cytosol] + Phosphate [cytosol] + H+ [cytosol] + Thiamin [cytosol] | several | 7.6.2.p | 152331_._16_._peg_._1396 and 152331_._16_._peg_._1397 | -
rxn05467_c: CO2 transporter via diffusion | CO2 [extracellular] <=> CO2 [cytosol] | several | - | - | -
rxn05148_c: Heme transport via ABC system | H2O [cytosol] + ATP [cytosol] + Heme [extracellular] => ADP [cytosol] + Phosphate [cytosol] + Heme [cytosol] + H+ [cytosol] | several | - | - | -
rxn05651_c: sulfate transport in via proton symport | Sulfate [extracellular] + H+ [extracellular] => Sulfate [cytosol] + H+ [cytosol] | several | 2.A.53.-.- | - | -
rxn10473_c: chlorideion transport out via diffusion | Cl- [extracellular] => Cl- [cytosol] | several | - | - | -
rxn05175_c: spermidine transport via ABC system | H2O [cytosol] + ATP [cytosol] + Spermidine [extracellular] => ADP [cytosol] + Phosphate [cytosol] + H+ [cytosol] + Spermidine [cytosol] | several | 3.6.3.31 | - | -
rxn10124_c: NADH dehydrogenase (demethylmenaquinone-8 & 2.8 protons) | NAD [cytosol] + 2.8 H+ [extracellular] + 2-Demethylmenaquinol 8 [cytosol] => NADH [cytosol] + 3.8 H+ [cytosol] + 2-Demethylmenaquinone 8 [cytosol] | several | 1.6.5.3 | - | -
rxn10161_c: Octadecanoate transport via proton symport | H+ [extracellular] + ocdca [extracellular] => H+ [cytosol] + ocdca [cytosol] | several | - | - | -
rxn10180_c: Pantothenate sodium symporter | PAN [extracellular] + Na+ [extracellular] => PAN [cytosol] + Na+ [cytosol] | several | - | - | -
rxn12648_c: Dinucleoside transport (dGTP) | dGTP [extracellular] => dGTP [cytosol] | several | - | - | -
rxn12664_c: Menaquinone transport | Menaquinone 7 [extracellular] => Menaquinone 7 [cytosol] | several | - | - | -
rxn05663_c: L-tryptophan transport in via proton symport | L-Tryptophan [extracellular] + H+ [extracellular] => L-Tryptophan [cytosol] + H+ [cytosol] | several | 2.A.3.1.- | - | -
rxn05179_c: nonpolar-amino-acid-transporting ATPase | H2O [cytosol] + ATP [cytosol] + L-Isoleucine [extracellular] => ADP [cytosol] + Phosphate [cytosol] + H+ [cytosol] + L-Isoleucine [cytosol] | several | 3.6.3.22 | - | -
rxn05255_c: folate transport via proton simport | H+ [extracellular] + Folate [extracellular] => H+ [cytosol] + Folate [cytosol] | several | - | - | -
rxn10181_c: NMN permease | Nicotinamide ribonucleotide [extracellular] => Nicotinamide ribonucleotide [cytosol] | several | - | - | -
rxn05514_c: calcium transport in/out via proton antiporter | Ca2+ [extracellular] + H+ [cytosol] => Ca2+ [cytosol] + H+ [extracellular] | several | 2.A.19.-.- | - | -
rxn05168_c: nonpolar-amino-acid-transporting ATPase | H2O [cytosol] + ATP [cytosol] + L-Valine [extracellular] => ADP [cytosol] + Phosphate [cytosol] + H+ [cytosol] + L-Valine [cytosol] | several | 3.6.3.22 | - | -
rxn10481_c: Copper transport via ABC system | H2O [cytosol] + ATP [cytosol] + Cu2+ [extracellular] => ADP [cytosol] + Phosphate [cytosol] + Cu2+ [cytosol] + H+ [cytosol] | several | - | 152331_._16_._peg_._1578 or 152331_._16_._peg_._2551 or 152331_._16_._peg_._610 or 152331_._16_._peg_._755 | -
rxn05528_c: Copper-transporting ATPase | H2O [cytosol] + ATP [cytosol] + Cu2+ [cytosol] => ADP [cytosol] + Phosphate [cytosol] + Cu2+ [extracellular] + H+ [cytosol] | several | 3.6.3.-, 3.6.3.4, 3.A.3.-.- | 152331_._16_._peg_._1578 or 152331_._16_._peg_._2551 or 152331_._16_._peg_._610 or 152331_._16_._peg_._755 | -
rxn10571_c: Mg2+-importing ATPase | H2O [cytosol] + ATP [cytosol] + Mg [extracellular] => ADP [cytosol] + Phosphate [cytosol] + H+ [cytosol] + Mg [cytosol] | several | 3.6.3.2, 7.2.2.m | - | -
rxn05616_c: magnesium transport in/out via permease (no H+) | Mg [cytosol] <=> Mg [extracellular] | several | 1.A.35.-.- | 152331_._16_._peg_._2027 or 152331_._16_._peg_._294 | -